Pathway: Nitrogen cycle - Moritella marina
KEGG pathway mmaa01310
Organism: Moritella marina (Prokaryotes > Bacteria > other Gammaproteobacteria > Moritella)
Projected from a reference pathway through KEGG orthologs, so not all of it need apply to this organism.
Only part of this genome's gene assignments is listed here.
Class: Pathway map

This map is essentially the same as map00910 Nitrogen metabolism, but an emphasis here is how chemical compounds are transformed as a biogeochemical cycle and how different microorganisms are involved in specific transformation processes represented by KEGG module M numbers. They include: nitrogen fixation of converting atmospheric nitrogen to ammonia by diazotrophs, such as Rhizobium and Klebsiella, nitrification or oxidation of ammonia to nitrite and nitrate by denitrifying bacteria, such as Nitrosospira, denitrification or reduction of nitrate ultimately to molecular nitrogen by denitrifying bacteria, such as Pseudomonas, dissimilatory nitrate reduction from nitrate to ammonia by many bacteria including Enterobacteria, and annamox or anaerobic ammonium oxidation for conversion of nitrite and ammonium ion directly to molecular nitrogen by certain Planctomycetota. In the nitrogen cycle, eukaryotes are involved only in the energy-consuming assimilatory nitrate reduction. More details of organism groups responsible for each transformation step can be viewed from Taxonomy mapping.

Dissimilatory nitrate reduction, nitrate => ammonia (module M00530, complete in this genome):
1) Nitrate => Nitrite. Nitrite + Acceptor + H2O <=> Nitrate + Reduced acceptor (R00798, EC 1.7.99.-). Catalysed by nitrate reductase (cytochrome): napA (FR932_07570). Alternatively: 2 Ferrocytochrome + Nitrate <=> 2 Ferricytochrome + Nitrite + H2O (R03071, EC 1.9.6.1). Catalysed by nitrate reductase (cytochrome): napA.
2) Nitrite => Ammonia. Ammonia + 3 NAD+ + 2 H2O <=> Nitrite + 3 NADH + 3 H+ (R00787, EC 1.7.1.15). Catalysed by nitrite reductase (NADH) large subunit: FR932_05760, nirB (FR932_19525); nitrite reductase (NADH) small subunit: nirD (FR932_05765), nirD (FR932_19520). Alternatively: Ammonia + 2 H2O + 6 Ferricytochrome c <=> Nitrite + 6 Ferrocytochrome c + 6 H+ (R05712, EC 1.7.2.2). Catalysed by nitrite reductase (cytochrome c-552): nrfA (FR932_05415).

Further reactions:
- Nitrous oxide => Nitrogen. Nitrogen + 2 Ferricytochrome c + H2O <=> Nitrous oxide + 2 Ferrocytochrome c + 2 H+ (R02804, EC 1.7.2.4). Catalysed by nitrous-oxide reductase: FR932_03630.
- Nitrate => Nitrite. Nitrite + H2O + 2 Oxidized ferredoxin <=> Nitrate + 2 Reduced ferredoxin (R00791, EC 1.7.7.2). Catalysed by ferredoxin-nitrate reductase: FR932_19535.

Modules complete in this genome:
- Dissimilatory nitrate reduction, nitrate => ammonia (M00530)
